Path2Models BMID000000142682: Xylene degradation
Organism: Ruminococcus torques L2-14
1 reaction and 1 gene.
The model assigns no subsystems; reactions are grouped by the KEGG pathway of their KEGG reaction, so a group may be only a fragment of its pathway. Arrows are two-way because the pipeline did not curate directions.

- H(+) + NADH(2-) + acetyl-CoA(4-) <=> CoA + acetaldehyde + NAD(+) in the intracellular. acetaldehyde:NAD+ oxidoreductase (CoA-acetylating) (EC 1.2.1.10), encoded by RTO_09610. KEGG R00228.